B_uniformis_HM_716 (behzadk/ParaGEM): Carbohydrates and related molecules
Organism: an organism or community that the file does not name
3 reactions and 1 gene.
The model file names no subsystems; reactions are grouped by the subsystem or pathway that their identifiers have in BiGG, VMH, KEGG or MetaCyc, so a group may be only a fragment of its pathway.

1. Alpha N arabinofuranosidase (LAAF)
   3 H2O + Alpha L Arabinan -> 3 L-Arabinose  (extracellular space)
   Genes: EIY77816_1

2. Methyl cis aconitase (MCA)
   2-Methylcitrate <-> Methylisocitrate  (cytosol)

3. B phosphoglucomutase (PGMT_B), EC 5.4.2.6
   Beta D glucose 6 phosphate <-> Beta D Glucose 1 phosphate  (cytosol)